KBase model GCF_001548015.1: Glycerophospholipid metabolism
Organism: Methylobacterium aquaticum
92 reactions and 17 genes.
The model file names no subsystems; reactions are grouped by the subsystem or pathway that their identifiers have in BiGG, VMH, KEGG or MetaCyc, so a group may be only a fragment of its pathway.

- H2O + 1-Acyl-sn-glycero-3-phosphoethanolamine hexadec-9-enoyl <=> H+ + Glycerophosphoethanolamine + hexadecenoate in the cytosol. Lysophospholipase L1 (2-acylglycerophosphoethanolamine, n-C16:1) (periplasm) (EC 3.1.1.5), encoded by Maq22A_RS10850.
- H2O + 2-Acyl-sn-glycero-3-phosphoethanolamine dodecanoyl <=> H+ + Glycerophosphoethanolamine + ddca in the cytosol. Lysophospholipase L2 (2-acylglycerophosphoethanolamine, n-C12:0) (EC 3.1.1.5), encoded by Maq22A_RS10850.
- H2O + L-2-Lysophosphatidylethanolamine <=> H+ + Glycerophosphoethanolamine + octadecenoate in the cytosol. Lysophospholipase L1 (2-acylglycerophosphoethanolamine, n-C18:1) (periplasm) (EC 3.1.1.5), encoded by Maq22A_RS10850.
- H2O + 2-Acyl-sn-glycero-3-phosphoethanolamine (n-C16:0) <=> H+ + Palmitate + Glycerophosphoethanolamine in the cytosol. Lysophospholipase L2 (2-acylglycerophosphoethanolamine, n-C16:0) (EC 3.1.1.5), encoded by Maq22A_RS10850.
- H2O + 1-hexadecanoyl-sn-glycerol 3-phosphate <=> 2 H+ + Glycerol-3-phosphate + Palmitate in the cytosol. Lysophospholipase L1 (2-acylglycerophosphotidate, n-C16:0) (periplasm) (EC 3.1.1.5), encoded by Maq22A_RS10850.
- H2O + 2-dodecanoyl-sn-glycerol 3-phosphate <=> 2 H+ + Glycerol-3-phosphate + ddca in the cytosol. Lysophospholipase L2 (2-acylglycerophosphotidate, n-C12:0) (EC 3.1.1.5), encoded by Maq22A_RS10850.
- H2O + 1-dodecanoyl-sn-glycerol 3-phosphate <=> H+ + Glycerol-3-phosphate + ddca in the cytosol. Lysophospholipase L1 (2-acylglycerophosphotidate, n-C12:0) (periplasm) (EC 3.1.1.5), encoded by Maq22A_RS10850.
- H2O + 2-octadec-11-enoyl-sn-glycerol 3-phosphate <=> 2 H+ + Glycerol-3-phosphate + octadecenoate in the cytosol. Lysophospholipase L2 (2-acylglycerophosphotidate, n-C18:1) (EC 3.1.1.5), encoded by Maq22A_RS10850.
- H2O + 1-octadec-11-enoyl-sn-glycerol 3-phosphate <=> 2 H+ + Glycerol-3-phosphate + octadecenoate in the cytosol. Lysophospholipase L1 (2-acylglycerophosphotidate, n-C18:1) (periplasm) (EC 3.1.1.5), encoded by Maq22A_RS10850.
- NADP + Glycerol-3-phosphate <=> NADPH + H+ + Glycerone-phosphate in the cytosol. sn-Glycerol-3-phosphate:NADP+ 2-oxidoreductase (EC 1.1.1.94), encoded by Maq22A_RS07070.
- NAD + Glycerol-3-phosphate <=> NADH + H+ + Glycerone-phosphate in the cytosol. sn-Glycerol-3-phosphate:NAD+ 2-oxidoreductase (EC 1.1.1.8, 1.1.1.94), encoded by Maq22A_RS07070.
- FAD + H+ + Glycerol-3-phosphate <=> Glycerone-phosphate + FADH2 in the cytosol. sn-Glycerol-3-phosphate:(acceptor) 2-oxidoreductase (EC 1.1.5.3, 1.1.99.5), encoded by Maq22A_RS10545.
- H+ + Glycerol-3-phosphate + Octadecanoyl-ACP => ACP + 1-octadecanoyl-sn-glycerol 3-phosphate in the cytosol. glycerol-3-phosphate acyltransferase (C18:0) (EC 2.3.1.15), encoded by Maq22A_RS28225 and Maq22A_RS07975.
- H2O + 1-octadecanoyl-sn-glycerol 3-phosphate <=> H+ + Glycerol-3-phosphate + ocdca in the cytosol. Lysophospholipase L1 (2-acylglycerophosphotidate, n-C18:0) (periplasm) (EC 3.1.1.5), encoded by Maq22A_RS10850.
- Glycerol-3-phosphate + CDP-1,2-dihexadecanoylglycerol <=> CMP + Phosphatidylglycerophosphate dihexadecanoyl in the cytosol. Phosphatidylglycerol synthase (n-C16:0) (EC 2.7.8.5), encoded by Maq22A_RS09175 and Maq22A_RS23035.
- Glycerol-3-phosphate + CDP-1,2-dioctadec-11-enoylglycerol <=> CMP + Phosphatidylglycerophosphate dioctadec-11-enoyl in the cytosol. Phosphatidylglycerol synthase (n-C18:1) (EC 2.7.8.5), encoded by Maq22A_RS09175 and Maq22A_RS23035.
- H2O + 2-octadecanoyl-sn-glycerol 3-phosphate <=> 2 H+ + Glycerol-3-phosphate + ocdca in the cytosol. Lysophospholipase L2 (2-acylglycerophosphotidate, n-C18:0) (EC 3.1.1.5), encoded by Maq22A_RS10850.
- H2O + 2-hexadec-9-enoyl-sn-glycerol 3-phosphate <=> 2 H+ + Glycerol-3-phosphate + hexadecenoate in the cytosol. Lysophospholipase L2 (2-acylglycerophosphotidate, n-C16:1) (EC 3.1.1.5), encoded by Maq22A_RS10850.
- Glycerol-3-phosphate + Dodecanoyl-ACP => ACP + 1-dodecanoyl-sn-glycerol 3-phosphate in the cytosol. glycerol-3-phosphate acyltransferase (C12:0) (EC 2.3.1.15), encoded by Maq22A_RS28225 and Maq22A_RS07975.
- H+ + Dodecanoyl-ACP + 1-dodecanoyl-sn-glycerol 3-phosphate => ACP + 1,2-didodecanoyl-sn-glycerol 3-phosphate in the cytosol. 1-tetradecanoyl-sn-glycerol 3-phosphate O-acyltransferase (n-C12:0) (EC 2.3.1.51), encoded by Maq22A_RS08785 and Maq22A_RS26190.
- CTP + 1,2-didodecanoyl-sn-glycerol 3-phosphate <=> PPi + H+ + CDP-1,2-didodecanoylglycerol in the cytosol. CDP-diacylglycerol synthetase (n-C12:0) (EC 2.7.7.41), encoded by Maq22A_RS17910.
- L-Serine + CDP-1,2-didodecanoylglycerol => CMP + 2 H+ + phosphatidylserine didodecanoyl in the cytosol. Phosphatidylserine syntase (n-C12:0) (EC 2.7.8.8), encoded by Maq22A_RS30900.
- 2 H+ + phosphatidylserine didodecanoyl <=> CO2 + phosphatidylethanolamine didodecanoyl in the cytosol. Phosphatidylserine decarboxylase (n-C12:0) (EC 4.1.1.65), encoded by Maq22A_RS30905.
- Glycerol-3-phosphate + CDP-1,2-didodecanoylglycerol <=> CMP + Phosphatidylglycerophosphate didodecanoyl in the cytosol. Phosphatidylglycerol synthase (n-C12:0) (EC 2.7.8.5), encoded by Maq22A_RS09175 and Maq22A_RS23035.
- Glycerol-3-phosphate + CDP-1,2-dioctadecanoylglycerol <=> CMP + Phosphatidylglycerophosphate dioctadecanoyl in the cytosol. Phosphatidylglycerol synthase (n-C18:0) (EC 2.7.8.5), encoded by Maq22A_RS09175 and Maq22A_RS23035.
- H2O + Phosphatidylglycerophosphate dioctadecanoyl => Phosphate + H+ + Phosphatidylglycerol dioctadecanoyl in the cytosol. phosphatidylglycerol phosphate phosphatase (n-C18:0) (EC 3.1.3.27), no gene assigned.
- H2O + 2-hexadecanoyl-sn-glycerol 3-phosphate <=> 2 H+ + Glycerol-3-phosphate + Palmitate in the cytosol. Lysophospholipase L2 (2-acylglycerophosphotidate, n-C16:0) (EC 3.1.1.5), encoded by Maq22A_RS10850.
- Glycerol-3-phosphate + Myristoyl-ACP => ACP + 1-tetradecanoyl-sn-glycerol 3-phosphate in the cytosol. glycerol-3-phosphate acyltransferase (C14:0) (EC 2.3.1.15), encoded by Maq22A_RS28225 and Maq22A_RS07975.
- H+ + Myristoyl-ACP + 1-tetradecanoyl-sn-glycerol 3-phosphate => ACP + 1,2-ditetradecanoyl-sn-glycerol 3-phosphate in the cytosol. 1-tetradecanoyl-sn-glycerol 3-phosphate O-acyltransferase (n-C14:0) (EC 2.3.1.51), encoded by Maq22A_RS08785 and Maq22A_RS26190.
- CTP + 1,2-ditetradecanoyl-sn-glycerol 3-phosphate <=> PPi + H+ + CDP-1,2-ditetradecanoylglycerol in the cytosol. CDP-diacylglycerol synthetase (n-C14:0) (EC 2.7.7.41), encoded by Maq22A_RS17910.
- L-Serine + CDP-1,2-ditetradecanoylglycerol => CMP + 2 H+ + phosphatidylserine ditetradecanoyl in the cytosol. Phosphatidylserine syntase (n-C14:0) (EC 2.7.8.8), encoded by Maq22A_RS30900.
- 2 H+ + phosphatidylserine ditetradecanoyl <=> CO2 + phosphatidylethanolamine ditetradecanoyl in the cytosol. Phosphatidylserine decarboxylase (n-C14:0) (EC 4.1.1.65), encoded by Maq22A_RS30905.
- Glycerol-3-phosphate + CDP-1,2-ditetradecanoylglycerol <=> CMP + Phosphatidylglycerophosphate ditetradecanoyl in the cytosol. Phosphatidylglycerol synthase (n-C14:0) (EC 2.7.8.5), encoded by Maq22A_RS09175 and Maq22A_RS23035.
- H2O + 1-tetradecanoyl-sn-glycerol 3-phosphate <=> H+ + Glycerol-3-phosphate + Myristic acid in the cytosol. Lysophospholipase L1 (2-acylglycerophosphotidate, n-C14:0) (periplasm) (EC 3.1.1.5), encoded by Maq22A_RS10850.
- 2 H+ + Glycerol-3-phosphate + Octadecenoyl-ACP => ACP + 1-octadec-11-enoyl-sn-glycerol 3-phosphate in the cytosol. glycerol-3-phosphate acyltransferase (C18:1) (EC 2.3.1.15), encoded by Maq22A_RS28225 and Maq22A_RS07975.
- H+ + Octadecenoyl-ACP + 1-octadec-11-enoyl-sn-glycerol 3-phosphate => ACP + 1,2-dioctadec-11-enoyl-sn-glycerol 3-phosphate in the cytosol. 1-octadec-7-enoyl-sn-glycerol 3-phosphate O-acyltransferase (n-C18:1) (EC 2.3.1.51), encoded by Maq22A_RS08785 and Maq22A_RS26190.
- CTP + 1,2-dioctadec-11-enoyl-sn-glycerol 3-phosphate <=> PPi + H+ + CDP-1,2-dioctadec-11-enoylglycerol in the cytosol. CDP-diacylglycerol synthetase (n-C18:1) (EC 2.7.7.41), encoded by Maq22A_RS17910.
- L-Serine + CDP-1,2-dioctadec-11-enoylglycerol => CMP + 2 H+ + phosphatidylserine dioctadec-11-enoyl in the cytosol. Phosphatidylserine syntase (n-C18:1) (EC 2.7.8.8), encoded by Maq22A_RS30900.
- 2 H+ + phosphatidylserine dioctadec-11-enoyl <=> CO2 + phosphatidylethanolamine dioctadec-11-enoyl in the cytosol. Phosphatidylserine decarboxylase (n-C18:1) (EC 4.1.1.65), encoded by Maq22A_RS30905.
- Glycerol-3-phosphate + CDP-1,2-ditetradec-7-enoylglycerol <=> CMP + Phosphatidylglycerophosphate ditetradec-7-enoyl in the cytosol. Phosphatidylglycerol synthase (n-C14:1) (EC 2.7.8.5), encoded by Maq22A_RS09175 and Maq22A_RS23035.
- H2O + 2-tetradecanoyl-sn-glycerol 3-phosphate <=> 2 H+ + Glycerol-3-phosphate + Myristic acid in the cytosol. Lysophospholipase L2 (2-acylglycerophosphotidate, n-C14:0) (EC 3.1.1.5), encoded by Maq22A_RS10850.
- 2 H+ + Glycerol-3-phosphate + Tetradecenoyl-ACP => ACP + 1-tetradec-7-enoyl-sn-glycerol 3-phosphate in the cytosol. glycerol-3-phosphate acyltransferase (C14:1) (EC 2.3.1.15), encoded by Maq22A_RS28225 and Maq22A_RS07975.
- H2O + 1-tetradec-7-enoyl-sn-glycerol 3-phosphate => 2 H+ + Glycerol-3-phosphate + tetradecenoate in the cytosol. Lysophospholipase L1 (2-acylglycerophosphotidate, n-C14:1) (periplasm) (EC 3.1.1.5), encoded by Maq22A_RS10850.
- 2 H+ + Glycerol-3-phosphate + Hexadecenoyl-ACP => ACP + 1-hexadec-9-enoyl-sn-glycerol 3-phosphate in the cytosol. glycerol-3-phosphate acyltransferase (C16:1) (EC 2.3.1.15), encoded by Maq22A_RS28225 and Maq22A_RS07975.
- H+ + Hexadecenoyl-ACP + 1-hexadec-9-enoyl-sn-glycerol 3-phosphate => ACP + 1,2-dihexadec-9-enoyl-sn-glycerol 3-phosphate in the cytosol. 1-hexadec-7-enoyl-sn-glycerol 3-phosphate O-acyltransferase (n-C16:1) (EC 2.3.1.51), encoded by Maq22A_RS08785 and Maq22A_RS26190.
- CTP + 1,2-dihexadec-9-enoyl-sn-glycerol 3-phosphate <=> PPi + H+ + CDP-1,2-dihexadec-9-enoylglycerol in the cytosol. CDP-diacylglycerol synthetase (n-C16:1) (EC 2.7.7.41), encoded by Maq22A_RS17910.
- L-Serine + CDP-1,2-dihexadec-9-enoylglycerol => CMP + 2 H+ + phosphatidylserine dihexadec-9-enoyl in the cytosol. Phosphatidylserine syntase (n-C16:1) (EC 2.7.8.8), encoded by Maq22A_RS30900.
- 2 H+ + phosphatidylserine dihexadec-9-enoyl <=> CO2 + phosphatidylethanolamine dihexadec-9enoyl in the cytosol. Phosphatidylserine decarboxylase (n-C16:1) (EC 4.1.1.65), encoded by Maq22A_RS30905.
- Glycerol-3-phosphate + CDP-1,2-dihexadec-9-enoylglycerol <=> CMP + Phosphatidylglycerophosphate dihexadec-9-enoyl in the cytosol. Phosphatidylglycerol synthase (n-C16:1) (EC 2.7.8.5), encoded by Maq22A_RS09175 and Maq22A_RS23035.
- H2O + 1-hexadec-9-enoyl-sn-glycerol 3-phosphate <=> 2 H+ + Glycerol-3-phosphate + hexadecenoate in the cytosol. Lysophospholipase L1 (2-acylglycerophosphotidate, n-C16:1) (periplasm) (EC 3.1.1.5), encoded by Maq22A_RS10850.
- 2 H+ + Glycerol-3-phosphate + Palmitoyl-ACP => ACP + 1-hexadecanoyl-sn-glycerol 3-phosphate in the cytosol. glycerol-3-phosphate acyltransferase (C16:0) (EC 2.3.1.15), encoded by Maq22A_RS28225 and Maq22A_RS07975.
- H+ + Palmitoyl-ACP + 1-hexadecanoyl-sn-glycerol 3-phosphate => ACP + 1,2-dihexadecanoyl-sn-glycerol 3-phosphate in the cytosol. 1-hexadecanoyl-sn-glycerol 3-phosphate O-acyltransferase (n-C16:0) (EC 2.3.1.51), encoded by Maq22A_RS08785 and Maq22A_RS26190.
- CTP + 1,2-dihexadecanoyl-sn-glycerol 3-phosphate <=> PPi + H+ + CDP-1,2-dihexadecanoylglycerol in the cytosol. CDP-diacylglycerol synthetase (n-C16:0) (EC 2.7.7.41), encoded by Maq22A_RS17910.
- L-Serine + CDP-1,2-dihexadecanoylglycerol => CMP + 2 H+ + phosphatidylserine dihexadecanoyl in the cytosol. Phosphatidylserine syntase (n-C16:0) (EC 2.7.8.8), encoded by Maq22A_RS30900.
- 2 H+ + phosphatidylserine dihexadecanoyl <=> CO2 + phosphatidylethanolamine dihexadecanoyl in the cytosol. Phosphatidylserine decarboxylase (n-C16:0) (EC 4.1.1.65), encoded by Maq22A_RS30905.
- H2O + 1-Acyl-sn-glycero-3-phosphoglycerol hexadec-9-enoyl <=> H+ + Glycerophosphoglycerol + hexadecenoate in the cytosol. Lysophospholipase L1 (2-acylglycerophosphoglycerol, n-C16:1) (periplasm) (EC 3.1.1.5), encoded by Maq22A_RS10850.
- H2O + Glycerophosphoglycerol => H+ + Glycerol-3-phosphate + Glycerol in the cytosol. Glycerophosphodiester phosphodiesterase (Glycerophosphoglycerol) (EC 3.1.4.46), encoded by Maq22A_RS08985.
- H2O + 2-Acyl-sn-glycero-3-phosphoglycerol dodecanoyl <=> H+ + ddca + Glycerophosphoglycerol in the cytosol. Lysophospholipase L2 (2-acylglycerophosphoglycerol, n-C12:0) (EC 3.1.1.5), encoded by Maq22A_RS10850.
- H2O + 1-Acyl-sn-glycero-3-phosphoethanolamine dodecanoyl <=> H+ + Glycerophosphoethanolamine + ddca in the cytosol. Lysophospholipase L1 (2-acylglycerophosphoethanolamine, n-C12:0) (periplasm) (EC 3.1.1.5), encoded by Maq22A_RS10850.
- H2O + 2-Acyl-sn-glycero-3-phosphoethanolamine octadec-11-enoyl <=> H+ + Glycerophosphoethanolamine + octadecenoate in the cytosol. Lysophospholipase L2 (2-acylglycerophosphoethanolamine, n-C18:1) (EC 3.1.1.5), encoded by Maq22A_RS10850.
- H2O + 2-Acyl-sn-glycero-3-phosphoethanolamine tetradecanoyl <=> H+ + Glycerophosphoethanolamine + Myristic acid in the cytosol. Lysophospholipase L2 (2-acylglycerophosphoethanolamine, n-C14:0) (EC 3.1.1.5), encoded by Maq22A_RS10850.
- H2O + 2-Acyl-sn-glycero-3-phosphoethanolamine (n-C18:0) <=> H+ + Glycerophosphoethanolamine + ocdca in the cytosol. Lysophospholipase L2 (2-acylglycerophosphoethanolamine, n-C18:0) (EC 3.1.1.5), encoded by Maq22A_RS10850.
- H2O + 1-Acyl-sn-glycero-3-phosphoethanolamine tetradecanoyl <=> H+ + Glycerophosphoethanolamine + Myristic acid in the cytosol. Lysophospholipase L1 (2-acylglycerophosphoethanolamine, n-C14:0) (periplasm) (EC 3.1.1.5), encoded by Maq22A_RS10850.
- H2O + Glycerophosphoethanolamine => H+ + Glycerol-3-phosphate + Aminoethanol in the cytosol. sn-Glycero-3-phosphoethanolamine glycerophosphohydrolase (EC 3.1.4.2, 3.1.4.46), encoded by Maq22A_RS08985.
- Aminoethanol => NH3 + Acetaldehyde in the cytosol. ethanolamine ammonia-lyase (acetaldehyde-forming) (EC 4.3.1.7), encoded by (Maq22A_RS17570 and Maq22A_RS06235) or (Maq22A_RS06230 and Maq22A_RS17565).
- H2O + 1-Acyl-sn-glycero-3-phosphoethanolamine hexadecanoyl <=> H+ + Palmitate + Glycerophosphoethanolamine in the cytosol. Lysophospholipase L1 (2-acylglycerophosphoethanolamine, n-C16:0) (periplasm) (EC 3.1.1.5), encoded by Maq22A_RS10850.
- H2O + 1-Acyl-sn-glycero-3-phosphoglycerol hexadecanoyl <=> H+ + Palmitate + Glycerophosphoglycerol in the cytosol. Lysophospholipase L1 (2-acylglycerophosphoglycerol, n-C16:0) (periplasm) (EC 3.1.1.5), encoded by Maq22A_RS10850.
- H2O + 2-Acyl-sn-glycero-3-phosphoglycerol hexadecanoyl <=> H+ + Palmitate + Glycerophosphoglycerol in the cytosol. Lysophospholipase L2 (2-acylglycerophosphoglycerol, n-C16:0) (EC 3.1.1.5), encoded by Maq22A_RS10850.
- H2O + 1-Acyl-sn-glycero-3-phosphoglycerol octadecanoyl <=> H+ + ocdca + Glycerophosphoglycerol in the cytosol. Lysophospholipase L1 (2-acylglycerophosphoglycerol, n-C18:0) (periplasm) (EC 3.1.1.5), encoded by Maq22A_RS10850.
- H2O + 2-Acyl-sn-glycero-3-phosphoglycerol octadecanoyl <=> H+ + ocdca + Glycerophosphoglycerol in the cytosol. Lysophospholipase L2 (2-acylglycerophosphoglycerol, n-C18:0) (EC 3.1.1.5), encoded by Maq22A_RS10850.
- H2O + 1-Acyl-sn-glycero-3-phosphoglycerol tetradec-7-enoyl <=> H+ + Glycerophosphoglycerol + tetradecenoate in the cytosol. Lysophospholipase L1 (2-acylglycerophosphoglycerol, n-C14:1) (periplasm) (EC 3.1.1.5), encoded by Maq22A_RS10850.
- H2O + 2-Acyl-sn-glycero-3-phosphoglycerol tetradecanoyl <=> H+ + Glycerophosphoglycerol + Myristic acid in the cytosol. Lysophospholipase L2 (2-acylglycerophosphoglycerol, n-C14:0) (EC 3.1.1.5), encoded by Maq22A_RS10850.
- H2O + 2-Acyl-sn-glycero-3-phosphoglycerol octadec-11-enoyl <=> H+ + Glycerophosphoglycerol + octadecenoate in the cytosol. Lysophospholipase L2 (2-acylglycerophosphoglycerol, n-C18:1) (EC 3.1.1.5), encoded by Maq22A_RS10850.
- H2O + 1-Acyl-sn-glycero-3-phosphoglycerol dodecanoyl <=> H+ + ddca + Glycerophosphoglycerol in the cytosol. Lysophospholipase L1 (2-acylglycerophosphoglycerol, n-C12:0) (periplasm) (EC 3.1.1.5), encoded by Maq22A_RS10850.
- H2O + 1-Acyl-sn-glycero-3-phosphoglycerol tetradecanoyl <=> H+ + Glycerophosphoglycerol + Myristic acid in the cytosol. Lysophospholipase L1 (2-acylglycerophosphoglycerol, n-C14:0) (periplasm) (EC 3.1.1.5), encoded by Maq22A_RS10850.
- H2O + 1-Acyl-sn-glycero-3-phosphoglycerol octadec-11-enoyl <=> H+ + Glycerophosphoglycerol + octadecenoate in the cytosol. Lysophospholipase L1 (2-acylglycerophosphoglycerol, n-C18:1) (periplasm) (EC 3.1.1.5), encoded by Maq22A_RS10850.
- H2O + 2-Acyl-sn-glycero-3-phosphoglycerol hexadec-9-enoyl <=> H+ + Glycerophosphoglycerol + hexadecenoate in the cytosol. Lysophospholipase L2 (2-acylglycerophosphoglycerol, n-C16:1) (EC 3.1.1.5), encoded by Maq22A_RS10850.
- H2O + 2-Acyl-sn-glycero-3-phosphoethanolamine hexadec-9-enoyl <=> H+ + Glycerophosphoethanolamine + hexadecenoate in the cytosol. Lysophospholipase L2 (2-acylglycerophosphoethanolamine, n-C16:1) (EC 3.1.1.5), encoded by Maq22A_RS10850.
- H2O + 1-Acyl-sn-glycero-3-phosphoethanolamine tetradec-7-enoyl <=> H+ + Glycerophosphoethanolamine + tetradecenoate in the cytosol. Lysophospholipase L1 (2-acylglycerophosphoethanolamine, n-C14:1) (periplasm) (EC 3.1.1.5), encoded by Maq22A_RS10850.
- H+ + Tetradecenoyl-ACP + 1-tetradec-7-enoyl-sn-glycerol 3-phosphate => ACP + 1,2-ditetradec-7-enoyl-sn-glycerol 3-phosphate in the cytosol. 1-tetradec-7-enoyl-sn-glycerol 3-phosphate O-acyltransferase (n-C14:1) (EC 2.3.1.51), encoded by Maq22A_RS08785 and Maq22A_RS26190.
- CTP + 1,2-ditetradec-7-enoyl-sn-glycerol 3-phosphate <=> PPi + H+ + CDP-1,2-ditetradec-7-enoylglycerol in the cytosol. CDP-diacylglycerol synthetase (n-C14:1) (EC 2.7.7.41), encoded by Maq22A_RS17910.
- L-Serine + CDP-1,2-ditetradec-7-enoylglycerol => CMP + 2 H+ + phosphatidylserine ditetradec-7-enoyl in the cytosol. Phosphatidylserine syntase (n-C14:1) (EC 2.7.8.8), encoded by Maq22A_RS30900.
- 2 H+ + phosphatidylserine ditetradec-7-enoyl <=> CO2 + phosphatidylethanolamine ditetradec-7-enoyl in the cytosol. Phosphatidylserine decarboxylase (n-C14:1) (EC 4.1.1.65), encoded by Maq22A_RS30905.
- 2 H+ + Octadecanoyl-ACP + 1-octadecanoyl-sn-glycerol 3-phosphate => ACP + 1,2-dioctadecanoyl-sn-glycerol 3-phosphate in the cytosol. 1-octadecanoyl-sn-glycerol 3-phosphate O-acyltransferase (n-C18:0) (EC 2.3.1.51), encoded by Maq22A_RS08785 and Maq22A_RS26190.
- CTP + 1,2-dioctadecanoyl-sn-glycerol 3-phosphate <=> PPi + H+ + CDP-1,2-dioctadecanoylglycerol in the cytosol. CDP-diacylglycerol synthetase (n-C18:0) (EC 2.7.7.41), encoded by Maq22A_RS17910.
- L-Serine + CDP-1,2-dioctadecanoylglycerol => CMP + 2 H+ + phosphatidylserine dioctadecanoyl in the cytosol. Phosphatidylserine syntase (n-C18:0) (EC 2.7.8.8), encoded by Maq22A_RS30900.
- 2 H+ + phosphatidylserine dioctadecanoyl <=> CO2 + phosphatidylethanolamine dioctadecanoyl in the cytosol. Phosphatidylserine decarboxylase (n-C18:0) (EC 4.1.1.65), encoded by Maq22A_RS30905.
- H2O + Glycerophosphocholine => H+ + Glycerol-3-phosphate + Choline in the cytosol. sn-Glycero-3-phosphocholine glycerophosphohydrolase (EC 3.1.4.2, 3.1.4.46), encoded by Maq22A_RS08985.
- H2O + 2-Acyl-sn-glycero-3-phosphoglycerol tetradec-7-enoyl => H+ + Glycerophosphoglycerol + tetradecenoate in the cytosol. Lysophospholipase L2 (2-acylglycerophosphoglycerol, n-C14:1) (EC 3.1.1.5), encoded by Maq22A_RS10850.
- H2O + 2-Acyl-sn-glycero-3-phosphoethanolamine tetradec-7-enoyl => H+ + Glycerophosphoethanolamine + tetradecenoate in the cytosol. Lysophospholipase L2 (2-acylglycerophosphoethanolamine, n-C14:1) (EC 3.1.1.5), encoded by Maq22A_RS10850.
- H2O + H+ + L-2-Lysophosphatidylethanolamine => Glycerophosphoethanolamine + ocdca in the cytosol. Lysophospholipase L1 (2-acylglycerophosphoethanolamine, n-C18:0) (periplasm) (EC 3.1.1.5), encoded by Maq22A_RS10850.
- H2O + 2-tetradec-7-enoyl-sn-glycerol 3-phosphate => 2 H+ + Glycerol-3-phosphate + tetradecenoate in the cytosol. Lysophospholipase L2 (2-acylglycerophosphotidate, n-C14:1) (EC 3.1.1.5), encoded by Maq22A_RS10850.

Genes: Maq22A_RS10850, Maq22A_RS08785, Maq22A_RS26190, Maq22A_RS17570, Maq22A_RS06235, Maq22A_RS06230, Maq22A_RS17565, Maq22A_RS17910, Maq22A_RS30900, Maq22A_RS08985, Maq22A_RS30905, Maq22A_RS07070, Maq22A_RS28225, Maq22A_RS07975, Maq22A_RS09175, Maq22A_RS23035, Maq22A_RS10545